One subsystem of AGORA 1.03 Roseomonas mucosa ATCC BAA-692, a genome-scale metabolic model of Roseomonas mucosa ATCC BAA-692: 17 reactions and 24 genes.

- (R)-3-hydroxybutanoyl-CoA(4-) + NADP+ <-> Acetoacetyl-CoA + H+ + NADPH in the cytosol. (R)-3-Hydroxybutanoyl-CoA:NADP+ oxidoreductase, encoded by (g.242544.CDS.2474 or g.242544.CDS.4293) or (g.242544.CDS.4293 or g.242544.CDS.2474).
- Formate + NAD+ -> CO2 + NADH in the cytosol. Formate Dehydrogenase (EC 1.2.1.2), encoded by g.242544.CDS.2775 or g.242544.CDS.4440 or g.242544.CDS.4356 or g.242544.CDS.4002 or g.242544.CDS.793.
- CO2 + glycolaldehyde -> H+ + 3-hydroxypyruvate in the cytosol. Glycoaldehyde:CO2 ligase, encoded by g.242544.CDS.3349 or g.242544.CDS.3038.
- 3-hydroxypyruvate <-> 2-Hydroxy-3-oxopropanoate in the cytosol. hydroxypyruvate isomerase (EC 5.3.1.22), encoded by g.242544.CDS.3498.
- 2-Hydroxy-3-oxopropanoate + H+ + NADH <-> D-glycerate + NAD+ in the cytosol. tartronate semialdehyde reductase (EC 1.1.1, 1.1.1.60), encoded by (g.242544.CDS.2197 or g.242544.CDS.1319) or (g.242544.CDS.1319 or g.242544.CDS.2197).
- ATP + D-glycerate -> D-Glycerate 2-phosphate + ADP + H+ in the cytosol. Glycerate Kinase (EC 2.7.1.165, 2.7.1.31), encoded by g.242544.CDS.4159.
- H+ + L-tartrate <-> CO2 + D-glycerate in the cytosol. (R,R)-tartrate carboxy-lyase (D-glycerate-forming), encoded by g.242544.CDS.204 and g.242544.CDS.204.
- 2-Hydroxy-3-oxopropanoate + H+ + NADPH -> D-glycerate + NADP+ in the cytosol. tartronate semialdehyde reductase, NADP, encoded by (g.242544.CDS.2197 or g.242544.CDS.1319) or (g.242544.CDS.2197 or g.242544.CDS.1319).
- CoA + H+ + (S)-malate(2-) <-> Acetyl-CoA + glyoxylate + H2O in the cytosol. Glyoxylate synthase, reversible, encoded by g.242544.CDS.3665.
- glyoxylate + H2O + NAD+ -> 2 H+ + NADH + oxalate(2-) in the cytosol. Glyoxylate Oxidase, encoded by g.242544.CDS.2437 or g.242544.CDS.1016 or g.242544.CDS.1993 or g.242544.CDS.1948.
- 2-phosphonatoglycolate(3-) + H2O -> glycolate + phosphate in the cytosol. Phosphoglycolate Phosphatase (EC 3.1.3.18), encoded by g.242544.CDS.2248 or g.242544.CDS.1350.
- glycolate + O2 -> glyoxylate + Hydrogen peroxide in the cytosol. Glycolate oxidase (EC 1.1.3.15), encoded by g.242544.CDS.1863 and unknown gene.
- glycolate + Ubiquinone-8 -> glyoxylate + Ubiquinol-8 in the cytosol. Glycolate oxidase, encoded by g.242544.CDS.1275 and g.242544.CDS.1077 and g.242544.CDS.1863.
- glycolate + Menaquinone 8 -> glyoxylate + Menaquinol 8 in the cytosol. Glycolate oxidase, encoded by g.242544.CDS.1077 and g.242544.CDS.1275 and g.242544.CDS.1863.
- 2-Demethylmenaquinone 8 + glycolate -> 2-Demethylmenaquinol 8 + glyoxylate in the cytosol. Glycolate oxidase, encoded by g.242544.CDS.1863 and g.242544.CDS.1077 and g.242544.CDS.1275.
- NAD+ + L-tartrate <-> H+ + NADH + Oxaloglycolate in the cytosol. tartrate dehydrogenase (EC 1.1.1.93), encoded by (g.242544.CDS.204 and g.242544.CDS.204) or g.242544.CDS.204.
- NAD+ + meso-Tartrate <-> H+ + NADH + Oxaloglycolate in the cytosol. meso-Tartaric acid:NAD+ oxidoreductase (EC 1.1.1.93), encoded by (g.242544.CDS.204 and g.242544.CDS.204) or g.242544.CDS.204.

Genes: g.242544.CDS.2474, g.242544.CDS.4293, g.242544.CDS.2775, g.242544.CDS.4440, g.242544.CDS.4356, g.242544.CDS.4002, g.242544.CDS.793, g.242544.CDS.3349, g.242544.CDS.3038, g.242544.CDS.2437, g.242544.CDS.1016, g.242544.CDS.1993, g.242544.CDS.1948, g.242544.CDS.3665, g.242544.CDS.4159, g.242544.CDS.1863, g.242544.CDS.1275, g.242544.CDS.1077, g.242544.CDS.3498, g.242544.CDS.2248, g.242544.CDS.1350, g.242544.CDS.204, g.242544.CDS.2197, g.242544.CDS.1319

Subsystem: Glyoxylate and dicarboxylate metabolism